# De Novo Triacylglycerol Biosynthesis TG(20:1(11Z)/18:2(9Z,12Z)/20:4(5Z,8Z,11Z,14Z)) (SMP0022809, PW023684)

Organism: Homo sapiens
Category: Metabolic

## Description
A triglyceride (TG, triacylglycerol, TAG, or triacylglyceride) is an ester derived from glycerol and three fatty acids. Triglycerides are the main constituents of body fat in humans and other animals, as well as vegetable fat. They are also present in the blood to enable the bidirectional transference of adipose fat and blood glucose from the liver, and are a major component of human skin oils. (Wikipedia) De novo biosynthesis of triglycerides is also known as the phosphatidic acid pathway, and it is mainly associated with the liver and adipose tissue. All membrane-localized enzymes are coloured dark green in the image. First, dihydroxyacetone phosphate (or glycerone phosphate) from glycolysis is used by the cytosolic enzyme glycerol-3-phosphate dehydrogenase [NAD(+)] to synthesize sn-glycerol 3-phosphate. Second, the mitochondrial outer membrane enzyme glycerol-3-phosphate acyltransferase esterifies an acyl-group to the sn-1 position of sn-glycerol 3-phosphate to form 1-acyl-sn-glycerol 3-phosphate (lysophosphatidic acid or LPA). The next three steps are localized to the endoplasmic reticulum membrane. The enzyme 1-acyl-sn-glycerol-3-phosphate acyltransferase converts LPA into phosphatidic acid (1,2-diacyl-sn-glycerol 3-phosphate) by esterifying an acyl-group to the sn-2 position of the glycerol backbone. Next, magnesium-dependent phosphatidate phosphatase catalyzes the conversion of phosphatidic acid into diacylglycerol. Last, the enzyme diacylglycerol O-acyltransferase synthesizes triacylglycerol from diacylglycerol and a fatty acyl-CoA.

## Reactions
1. NADH + Dihydroxyacetone phosphate + Hydrogen Ion => NAD + Glycerol 3-phosphate; catalysed by Glycerol-3-phosphate dehydrogenase [NAD(+)], cytoplasmic (GPD1)
2. Gondoyl-CoA + Glycerol 3-phosphate => Coenzyme A + LPA(20:1(11Z)/0:0); catalysed by Glycerol-3-phosphate acyltransferase 1, mitochondrial (GPAM)
3. Linoleoyl-CoA + LPA(20:1(11Z)/0:0) => Coenzyme A + PA(20:1(11Z)/18:2(9Z,12Z)); catalysed by 1-acyl-sn-glycerol-3-phosphate acyltransferase alpha (AGPAT1)
4. Water + PA(20:1(11Z)/18:2(9Z,12Z)) => DG(20:1(11Z)/18:2(9Z,12Z)/0:0) + Phosphate; catalysed by Phosphatidate phosphatase LPIN1 (LPIN1)
5. DG(20:1(11Z)/18:2(9Z,12Z)/0:0) + Arachidonyl-CoA => Coenzyme A + TG(20:1(11Z)/18:2(9Z,12Z)/20:4(5Z,8Z,11Z,14Z)); catalysed by Diacylglycerol O-acyltransferase 1 (DGAT1)

## Linked pathways
Glycolysis via Dihydroxyacetone phosphate

## Proteins
Glycerol-3-phosphate acyltransferase 1, mitochondrial (GPAM, Q9HCL2); Glycerol-3-phosphate dehydrogenase [NAD(+)], cytoplasmic (GPD1, P21695); 1-acyl-sn-glycerol-3-phosphate acyltransferase alpha (AGPAT1, Q99943); Diacylglycerol O-acyltransferase 1 (DGAT1, O75907); Phosphatidate phosphatase LPIN1 (LPIN1, Q14693)

## Metabolites
Arachidonyl-CoA; Coenzyme A; DG(20:1(11Z)/18:2(9Z,12Z)/0:0); Dihydroxyacetone phosphate; Glycerol 3-phosphate; Gondoyl-CoA; Hydrogen Ion; LPA(20:1(11Z)/0:0); Linoleoyl-CoA; NAD; NADH; PA(20:1(11Z)/18:2(9Z,12Z)); Phosphate; TG(20:1(11Z)/18:2(9Z,12Z)/20:4(5Z,8Z,11Z,14Z)); Water

## References
PMID 18238778, PMID 21873652, PMID 16214399, PMID 8944226, PMID 24549054, PMID 7772607, PMID 14702039, PMID 17974005